Transport, periplasmatic in Escherichia coli P0305260 10 (part 1 of 6)
Subsystem of AGORA2 Escherichia coli P0305260 10, a genome-scale metabolic model of Escherichia coli P0305260 10, version 2.01. It holds 1148 reactions.

1. 1,5-Diaminopentane diffusion extracellular to periplasm
   1,5-Diaminopentane [extracellular space] <=> 1,5-Diaminopentane [periplasm]

2. Lysine/Cadaverine antiporter, periplasmatic
   1,5-Diaminopentane [cytosol] + proton [periplasm] + L-lysine [periplasm] <=> 1,5-Diaminopentane [periplasm] + proton [cytosol] + L-lysine [cytosol]

3. L-lysine reversible transport via proton symport, periplasmatic
   proton [periplasm] + L-lysine [periplasm] <=> proton [cytosol] + L-lysine [cytosol]

4. L-lysine transport out via proton antiport (cytoplasm to extracellular), periplasmatic
   proton [periplasm] + L-lysine [cytosol] => proton [cytosol] + L-lysine [periplasm]

5. L-lysine diffusion extracellular to periplasm
   L-lysine [extracellular space] <=> L-lysine [periplasm]

6. 1,5-Diaminopentane (cadaverine) export, periplasmatic
   1,5-Diaminopentane [cytosol] => 1,5-Diaminopentane [periplasm]

7. 1-hydroxy S-ibuprofen-glucuronide diffusion extracellular to periplasm
   1-hydroxy S-ibuprofen-glucuronide [extracellular space] <=> 1-hydroxy S-ibuprofen-glucuronide [periplasm]

8. Glucuronate transport in via proton symport (in),1-hydroxy S-ibuprofen-glucuronide, periplasmatic
   1-hydroxy S-ibuprofen-glucuronide [periplasm] + proton [periplasm] => 1-hydroxy S-ibuprofen-glucuronide [cytosol] + proton [cytosol]

9. beta-glucuronidase reaction product export,1-hydroxy S-ibuprofen, periplasmatic
   1-hydroxy S-ibuprofen [cytosol] => 1-hydroxy S-ibuprofen [periplasm]

10. 1-hydroxy S-ibuprofen diffusion extracellular to periplasm
   1-hydroxy S-ibuprofen [extracellular space] <=> 1-hydroxy S-ibuprofen [periplasm]

11. 1-OH-midazolam-glucuronide diffusion extracellular to periplasm
   1-OH-midazolam-glucuronide [extracellular space] <=> 1-OH-midazolam-glucuronide [periplasm]

12. Glucuronate transport in via proton symport 1-OH-midazolam-glucuronide, periplasmatic
   1-OH-midazolam-glucuronide [periplasm] + proton [periplasm] => 1-OH-midazolam-glucuronide [cytosol] + proton [cytosol]

13. beta-glucuronidase reaction product export 1-OH-midazolam, periplasmatic
   1-OH-midazolam [cytosol] => 1-OH-midazolam [periplasm]

14. 1-OH-midazolam diffusion extracellular to periplasm
   1-OH-midazolam [extracellular space] <=> 1-OH-midazolam [periplasm]

15. 2-Dehydro-3-deoxy-D-gluconate diffusion extracellular to periplasm
   2-Dehydro-3-deoxy-D-gluconate [extracellular space] <=> 2-Dehydro-3-deoxy-D-gluconate [periplasm]

16. 2-dehydro-3-deoxy-D-gluconate transport via proton symport, reversible, periplasmatic
   2-Dehydro-3-deoxy-D-gluconate [periplasm] + proton [periplasm] <=> 2-Dehydro-3-deoxy-D-gluconate [cytosol] + proton [cytosol]

17. 2-Demethylmenaquinone 8 diffusion extracellular to periplasm
   2-Demethylmenaquinone 8 [extracellular space] <=> 2-Demethylmenaquinone 8 [periplasm]

18. 2-Demethylmenaquinone 8 uptake via ABC transporter, periplasmatic
   2-Demethylmenaquinone 8 [periplasm] + ATP [cytosol] + Water [cytosol] => 2-Demethylmenaquinone 8 [cytosol] + ADP [cytosol] + proton [cytosol] + hydrogenphosphate [cytosol]

19. 2-hydroxy-atorvastatin-acyl-glucuronide diffusion extracellular to periplasm
   2-hydroxy-atorvastatin-acyl-glucuronide [extracellular space] <=> 2-hydroxy-atorvastatin-acyl-glucuronide [periplasm]

20. Glucuronate transport in via proton symport 2-hydroxy-atorvastatin-acyl-glucuronide, periplasmatic
   2-hydroxy-atorvastatin-acyl-glucuronide [periplasm] + proton [periplasm] => 2-hydroxy-atorvastatin-acyl-glucuronide [cytosol] + proton [cytosol]

21. beta-glucuronidase reaction product export 2-hydroxy-atorvastatin-acid / ortho-hydroxy-atorvastatin acid, periplasmatic
   2-hydroxy-atorvastatin-acid / ortho-hydroxy-atorvastatin acid [cytosol] => 2-hydroxy-atorvastatin-acid / ortho-hydroxy-atorvastatin acid [periplasm]

22. 2-hydroxy-atorvastatin-acid / ortho-hydroxy-atorvastatin acid diffusion extracellular to periplasm
   2-hydroxy-atorvastatin-acid / ortho-hydroxy-atorvastatin acid [extracellular space] <=> 2-hydroxy-atorvastatin-acid / ortho-hydroxy-atorvastatin acid [periplasm]

23. 2-hydroxy-atorvastatin-lactone-glucuronide diffusion extracellular to periplasm
   2-hydroxy-atorvastatin-lactone-glucuronide [extracellular space] <=> 2-hydroxy-atorvastatin-lactone-glucuronide [periplasm]

24. Glucuronate transport in via proton symport 2-hydroxy-atorvastatin-lactone-glucuronide, periplasmatic
   2-hydroxy-atorvastatin-lactone-glucuronide [periplasm] + proton [periplasm] => 2-hydroxy-atorvastatin-lactone-glucuronide [cytosol] + proton [cytosol]

25. beta-glucuronidase reaction product export 2-hydroxy-atorvastatin-lactone / ortho-hydroxy-atorvastatin lactone, periplasmatic
   2-hydroxy-atorvastatin-lactone / ortho-hydroxy-atorvastatin lactone [cytosol] => 2-hydroxy-atorvastatin-lactone / ortho-hydroxy-atorvastatin lactone [periplasm]

26. 2-hydroxy-atorvastatin-lactone / ortho-hydroxy-atorvastatin lactone diffusion extracellular to periplasm
   2-hydroxy-atorvastatin-lactone / ortho-hydroxy-atorvastatin lactone [extracellular space] <=> 2-hydroxy-atorvastatin-lactone / ortho-hydroxy-atorvastatin lactone [periplasm]

27. 2-hydroxy S-ibuprofen-glucuronide diffusion extracellular to periplasm
   2-hydroxy S-ibuprofen-glucuronide [extracellular space] <=> 2-hydroxy S-ibuprofen-glucuronide [periplasm]

28. Glucuronate transport in via proton symport (in),2-hydroxy S-ibuprofen-glucuronide, periplasmatic
   2-hydroxy S-ibuprofen-glucuronide [periplasm] + proton [periplasm] => 2-hydroxy S-ibuprofen-glucuronide [cytosol] + proton [cytosol]

29. beta-glucuronidase reaction product export,2-hydroxy-S-ibuprofen, periplasmatic
   2-hydroxy-S-ibuprofen [cytosol] => 2-hydroxy-S-ibuprofen [periplasm]

30. 2-hydroxy-S-ibuprofen diffusion extracellular to periplasm
   2-hydroxy-S-ibuprofen [extracellular space] <=> 2-hydroxy-S-ibuprofen [periplasm]

31. 2-Hydroxyphenylacetate diffusion extracellular to periplasm
   2-Hydroxyphenylacetate [extracellular space] <=> 2-Hydroxyphenylacetate [periplasm]

32. 2-Hydroxyphenylacetate transport in via proton symport reversible, periplasmatic
   2-Hydroxyphenylacetate [periplasm] + proton [periplasm] <=> 2-Hydroxyphenylacetate [cytosol] + proton [cytosol]

33. 2-Oxobutanoate diffusion extracellular to periplasm
   2-Oxobutanoate [extracellular space] <=> 2-Oxobutanoate [periplasm]

34. 2-Oxobutanoate transport via proton symport, reversible, periplasmatic
   2-Oxobutanoate [periplasm] + proton [periplasm] <=> 2-Oxobutanoate [cytosol] + proton [cytosol]

35. 2-Hydroxy Carbamazepine Glucuronide diffusion extracellular to periplasm
   2-Hydroxy Carbamazepine Glucuronide [extracellular space] <=> 2-Hydroxy Carbamazepine Glucuronide [periplasm]

36. Glucuronate transport in via proton symport 2-Hydroxy Carbamazepine Glucuronide, periplasmatic
   2-Hydroxy Carbamazepine Glucuronide [periplasm] + proton [periplasm] => 2-Hydroxy Carbamazepine Glucuronide [cytosol] + proton [cytosol]

37. beta-glucuronidase reaction product export 2-Hydroxycarbamazepine, periplasmatic
   2-Hydroxycarbamazepine [cytosol] => 2-Hydroxycarbamazepine [periplasm]

38. 2-Hydroxycarbamazepine diffusion extracellular to periplasm
   2-Hydroxycarbamazepine [extracellular space] <=> 2-Hydroxycarbamazepine [periplasm]

39. 2-Hydroxymetronidazole Glucuronide diffusion extracellular to periplasm
   2-Hydroxymetronidazole Glucuronide [extracellular space] <=> 2-Hydroxymetronidazole Glucuronide [periplasm]

40. Glucuronate transport in via proton symport 2-Hydroxymetronidazole Glucuronide, periplasmatic
   2-Hydroxymetronidazole Glucuronide [periplasm] + proton [periplasm] => 2-Hydroxymetronidazole Glucuronide [cytosol] + proton [cytosol]

41. beta-glucuronidase reaction product export 2-Hydroxymetronidazole, periplasmatic
   2-Hydroxymetronidazole [cytosol] => 2-Hydroxymetronidazole [periplasm]

42. 2-Hydroxymetronidazole diffusion extracellular to periplasm
   2-Hydroxymetronidazole [extracellular space] <=> 2-Hydroxymetronidazole [periplasm]

43. L-dopa diffusion extracellular to periplasm
   L-dopa [extracellular space] <=> L-dopa [periplasm]

44. L-Dopa/Dopamine antiport, periplasmatic
   L-dopa [periplasm] + Dopamine [cytosol] <=> L-dopa [cytosol] + Dopamine [periplasm]

45. Dopamine diffusion extracellular to periplasm
   Dopamine [extracellular space] <=> Dopamine [periplasm]

46. 3-hydroxy S-ibuprofen-glucuronide diffusion extracellular to periplasm
   3-hydroxy S-ibuprofen-glucuronide [extracellular space] <=> 3-hydroxy S-ibuprofen-glucuronide [periplasm]

47. Glucuronate transport in via proton symport (in),3-hydroxy S-ibuprofen-glucuronide, periplasmatic
   3-hydroxy S-ibuprofen-glucuronide [periplasm] + proton [periplasm] => 3-hydroxy S-ibuprofen-glucuronide [cytosol] + proton [cytosol]

48. beta-glucuronidase reaction product export,3-hydroxy S-ibuprofen, periplasmatic
   3-hydroxy S-ibuprofen [cytosol] => 3-hydroxy S-ibuprofen [periplasm]

49. 3-hydroxy S-ibuprofen diffusion extracellular to periplasm
   3-hydroxy S-ibuprofen [extracellular space] <=> 3-hydroxy S-ibuprofen [periplasm]

50. beta-glucuronidase reaction product export 3-methoxy-acetaminophen, periplasmatic
   3-methoxy-acetaminophen [cytosol] => 3-methoxy-acetaminophen [periplasm]

51. 3-methoxy-acetaminophen diffusion extracellular to periplasm
   3-methoxy-acetaminophen [extracellular space] <=> 3-methoxy-acetaminophen [periplasm]

52. 3-Hydroxy Carbamazepine Glucuronide diffusion extracellular to periplasm
   3-Hydroxy Carbamazepine Glucuronide [extracellular space] <=> 3-Hydroxy Carbamazepine Glucuronide [periplasm]

53. Glucuronate transport in via proton symport 3-Hydroxy Carbamazepine Glucuronide, periplasmatic
   3-Hydroxy Carbamazepine Glucuronide [periplasm] + proton [periplasm] => 3-Hydroxy Carbamazepine Glucuronide [cytosol] + proton [cytosol]

54. beta-glucuronidase reaction product export 3-Hydroxycarbamazepine, periplasmatic
   3-Hydroxycarbamazepine [cytosol] => 3-Hydroxycarbamazepine [periplasm]

55. 3-Hydroxycarbamazepine diffusion extracellular to periplasm
   3-Hydroxycarbamazepine [extracellular space] <=> 3-Hydroxycarbamazepine [periplasm]

56. 3-Hydroxydesloratadine Glucuronide diffusion extracellular to periplasm
   3-Hydroxydesloratadine Glucuronide [extracellular space] <=> 3-Hydroxydesloratadine Glucuronide [periplasm]

57. Glucuronate transport in via proton symport 3-Hydroxydesloratadine Glucuronide, periplasmatic
   3-Hydroxydesloratadine Glucuronide [periplasm] + proton [periplasm] => 3-Hydroxydesloratadine Glucuronide [cytosol] + proton [cytosol]

58. beta-glucuronidase reaction product export 3-Hydroxydesloratadine, periplasmatic
   3-Hydroxydesloratadine [cytosol] => 3-Hydroxydesloratadine [periplasm]

59. 3-Hydroxydesloratadine diffusion extracellular to periplasm
   3-Hydroxydesloratadine [extracellular space] <=> 3-Hydroxydesloratadine [periplasm]

60. 3-Hydroxy N-Desethylamiodarone Glucuronide (3-Hydroxy_MDEA_Glc) (M15) diffusion extracellular to periplasm
   3-Hydroxy N-Desethylamiodarone Glucuronide (3-Hydroxy_MDEA_Glc) (M15) [extracellular space] <=> 3-Hydroxy N-Desethylamiodarone Glucuronide (3-Hydroxy_MDEA_Glc) (M15) [periplasm]

61. Glucuronate transport in via proton symport 3-Hydroxy N-Desethylamiodarone Glucuronide (3-Hydroxy_MDEA_Glc) (M15), periplasmatic
   3-Hydroxy N-Desethylamiodarone Glucuronide (3-Hydroxy_MDEA_Glc) (M15) [periplasm] + proton [periplasm] => 3-Hydroxy N-Desethylamiodarone Glucuronide (3-Hydroxy_MDEA_Glc) (M15) [cytosol] + proton [cytosol]

62. beta-glucuronidase reaction product export 3-Hydroxy N-Desethylamiodarone (3-Hydroxy_MDEA) (M8), periplasmatic
   3-Hydroxy N-Desethylamiodarone (3-Hydroxy_MDEA) (M8) [cytosol] => 3-Hydroxy N-Desethylamiodarone (3-Hydroxy_MDEA) (M8) [periplasm]

63. 3-Hydroxy N-Desethylamiodarone (3-Hydroxy_MDEA) (M8) diffusion extracellular to periplasm
   3-Hydroxy N-Desethylamiodarone (3-Hydroxy_MDEA) (M8) [extracellular space] <=> 3-Hydroxy N-Desethylamiodarone (3-Hydroxy_MDEA) (M8) [periplasm]

64. 3-Hydroxymorphinan O-Glucuronide diffusion extracellular to periplasm
   3-Hydroxymorphinan O-Glucuronide [extracellular space] <=> 3-Hydroxymorphinan O-Glucuronide [periplasm]

65. Glucuronate transport in via proton symport 3-Hydroxymorphinan O-Glucuronide, periplasmatic
   3-Hydroxymorphinan O-Glucuronide [periplasm] + proton [periplasm] => 3-Hydroxymorphinan O-Glucuronide [cytosol] + proton [cytosol]

66. beta-glucuronidase reaction product export 3-Hydroxymorphinan, periplasmatic
   3-Hydroxymorphinan [cytosol] => 3-Hydroxymorphinan [periplasm]

67. 3-Hydroxymorphinan diffusion extracellular to periplasm
   3-Hydroxymorphinan [extracellular space] <=> 3-Hydroxymorphinan [periplasm]

68. 4-Aminobutanoate diffusion extracellular to periplasm
   4-Aminobutanoate [extracellular space] <=> 4-Aminobutanoate [periplasm]

69. 4-aminobutyrate reversible transport in via proton symport, irreversible, periplasmatic
   4-Aminobutanoate [periplasm] + proton [periplasm] => 4-Aminobutanoate [cytosol] + proton [cytosol]

70. 4-aminobutyrate/glutamate antiport, periplasmatic
   4-Aminobutanoate [cytosol] + L-glutamate [periplasm] <=> 4-Aminobutanoate [periplasm] + L-glutamate [cytosol]

71. 4-Aminobenzoate diffusion extracellular to periplasm
   4-Aminobenzoate [extracellular space] <=> 4-Aminobenzoate [periplasm]

72. 4-aminobenzoic acid transport via proton symport, periplasmatic
   4-Aminobenzoate [periplasm] + proton [periplasm] => 4-Aminobenzoate [cytosol] + proton [cytosol]

73. 4-Dehydroxytempol 1-O-Glucuronide diffusion extracellular to periplasm
   4-Dehydroxytempol 1-O-Glucuronide [extracellular space] <=> 4-Dehydroxytempol 1-O-Glucuronide [periplasm]

74. Glucuronate transport in via proton symport 4-Dehydroxytempol 1-O-Glucuronide, periplasmatic
   4-Dehydroxytempol 1-O-Glucuronide [periplasm] + proton [periplasm] => 4-Dehydroxytempol 1-O-Glucuronide [cytosol] + proton [cytosol]

75. beta-glucuronidase reaction product export 4-Dehydroxytempol, periplasmatic
   4-Dehydroxytempol [cytosol] => 4-Dehydroxytempol [periplasm]

76. 4-Dehydroxytempol diffusion extracellular to periplasm
   4-Dehydroxytempol [extracellular space] <=> 4-Dehydroxytempol [periplasm]

77. 4-OH-midazolam-glucuronide diffusion extracellular to periplasm
   4-OH-midazolam-glucuronide [extracellular space] <=> 4-OH-midazolam-glucuronide [periplasm]

78. Glucuronate transport in via proton symport 4-OH-midazolam-glucuronide, periplasmatic
   4-OH-midazolam-glucuronide [periplasm] + proton [periplasm] => 4-OH-midazolam-glucuronide [cytosol] + proton [cytosol]

79. beta-glucuronidase reaction product export 4-OH-midazolam, periplasmatic
   4-OH-midazolam [cytosol] => 4-OH-midazolam [periplasm]

80. 4-OH-midazolam diffusion extracellular to periplasm
   4-OH-midazolam [extracellular space] <=> 4-OH-midazolam [periplasm]

81. 4-Hydroxydiclofenac Glucuronide diffusion extracellular to periplasm
   4-Hydroxydiclofenac Glucuronide [extracellular space] <=> 4-Hydroxydiclofenac Glucuronide [periplasm]

82. Glucuronate transport in via proton symport 4-Hydroxydiclofenac Glucuronide, periplasmatic
   4-Hydroxydiclofenac Glucuronide [periplasm] + proton [periplasm] => 4-Hydroxydiclofenac Glucuronide [cytosol] + proton [cytosol]

83. beta-glucuronidase reaction product export 4-Hydroxydiclofenac, periplasmatic
   4-Hydroxydiclofenac [cytosol] => 4-Hydroxydiclofenac [periplasm]

84. 4-Hydroxydiclofenac diffusion extracellular to periplasm
   4-Hydroxydiclofenac [extracellular space] <=> 4-Hydroxydiclofenac [periplasm]

85. 4-Hydroxybenzyl Ketoprofen Glucuronide diffusion extracellular to periplasm
   4-Hydroxybenzyl Ketoprofen Glucuronide [extracellular space] <=> 4-Hydroxybenzyl Ketoprofen Glucuronide [periplasm]

86. Glucuronate transport in via proton symport 4-Hydroxybenzyl Ketoprofen Glucuronide, periplasmatic
   4-Hydroxybenzyl Ketoprofen Glucuronide [periplasm] + proton [periplasm] => 4-Hydroxybenzyl Ketoprofen Glucuronide [cytosol] + proton [cytosol]

87. beta-glucuronidase reaction product export 4-Hydroxybenzyl Ketoprofen, periplasmatic
   4-Hydroxybenzyl Ketoprofen [cytosol] => 4-Hydroxybenzyl Ketoprofen [periplasm]

88. 4-Hydroxybenzyl Ketoprofen diffusion extracellular to periplasm
   4-Hydroxybenzyl Ketoprofen [extracellular space] <=> 4-Hydroxybenzyl Ketoprofen [periplasm]

89. 4-Hydroxy Levamisole Glucuronide diffusion extracellular to periplasm
   4-Hydroxy Levamisole Glucuronide [extracellular space] <=> 4-Hydroxy Levamisole Glucuronide [periplasm]

90. Glucuronate transport in via proton symport 4-Hydroxy Levamisole Glucuronide, periplasmatic
   4-Hydroxy Levamisole Glucuronide [periplasm] + proton [periplasm] => 4-Hydroxy Levamisole Glucuronide [cytosol] + proton [cytosol]

91. beta-glucuronidase reaction product export 4-Hydroxy Levamisole (M1), periplasmatic
   4-Hydroxy Levamisole (M1) [cytosol] => 4-Hydroxy Levamisole (M1) [periplasm]

92. 4-Hydroxy Levamisole (M1) diffusion extracellular to periplasm
   4-Hydroxy Levamisole (M1) [extracellular space] <=> 4-Hydroxy Levamisole (M1) [periplasm]

93. 4-Hydroxymethamphetamine Glucuronide diffusion extracellular to periplasm
   4-Hydroxymethamphetamine Glucuronide [extracellular space] <=> 4-Hydroxymethamphetamine Glucuronide [periplasm]

94. Glucuronate transport in via proton symport 4-Hydroxymethamphetamine Glucuronide, periplasmatic
   4-Hydroxymethamphetamine Glucuronide [periplasm] + proton [periplasm] => 4-Hydroxymethamphetamine Glucuronide [cytosol] + proton [cytosol]

95. beta-glucuronidase reaction product export 4-Hydroxymethamphetamine, periplasmatic
   4-Hydroxymethamphetamine [cytosol] => 4-Hydroxymethamphetamine [periplasm]

96. 4-Hydroxymethamphetamine diffusion extracellular to periplasm
   4-Hydroxymethamphetamine [extracellular space] <=> 4-Hydroxymethamphetamine [periplasm]

97. 4-Hydroxypropranolol Glucuronide diffusion extracellular to periplasm
   4-Hydroxypropranolol Glucuronide [extracellular space] <=> 4-Hydroxypropranolol Glucuronide [periplasm]

98. Glucuronate transport in via proton symport 4-Hydroxypropranolol Glucuronide, periplasmatic
   4-Hydroxypropranolol Glucuronide [periplasm] + proton [periplasm] => 4-Hydroxypropranolol Glucuronide [cytosol] + proton [cytosol]

99. beta-glucuronidase reaction product export 4-Hydroxypropanolol, periplasmatic
   4-Hydroxypropanolol [cytosol] => 4-Hydroxypropanolol [periplasm]

100. 4-Hydroxypropanolol diffusion extracellular to periplasm
   4-Hydroxypropanolol [extracellular space] <=> 4-Hydroxypropanolol [periplasm]

101. 4-Hydroxy Triazolam Glucuronide diffusion extracellular to periplasm
   4-Hydroxy Triazolam Glucuronide [extracellular space] <=> 4-Hydroxy Triazolam Glucuronide [periplasm]

102. Glucuronate transport in via proton symport 4-Hydroxy Triazolam Glucuronide, periplasmatic
   4-Hydroxy Triazolam Glucuronide [periplasm] + proton [periplasm] => 4-Hydroxy Triazolam Glucuronide [cytosol] + proton [cytosol]

103. beta-glucuronidase reaction product export 4-Hydroxytriazolam, periplasmatic
   4-Hydroxytriazolam [cytosol] => 4-Hydroxytriazolam [periplasm]

104. 4-Hydroxytriazolam diffusion extracellular to periplasm
   4-Hydroxytriazolam [extracellular space] <=> 4-Hydroxytriazolam [periplasm]

105. 4-Hydroxyvoriconazole Glucuronide diffusion extracellular to periplasm
   4-Hydroxyvoriconazole Glucuronide [extracellular space] <=> 4-Hydroxyvoriconazole Glucuronide [periplasm]

106. Glucuronate transport in via proton symport 4-Hydroxyvoriconazole Glucuronide, periplasmatic
   4-Hydroxyvoriconazole Glucuronide [periplasm] + proton [periplasm] => 4-Hydroxyvoriconazole Glucuronide [cytosol] + proton [cytosol]

107. beta-glucuronidase reaction product export 4-Hydroxyvoriconazole, periplasmatic
   4-Hydroxyvoriconazole [cytosol] => 4-Hydroxyvoriconazole [periplasm]

108. 4-Hydroxyvoriconazole diffusion extracellular to periplasm
   4-Hydroxyvoriconazole [extracellular space] <=> 4-Hydroxyvoriconazole [periplasm]

109. 5-aminosalicylic acid (Mesalamine) diffusion extracellular to periplasm
   5-Aminosalicylic Acid (Mesalamine) [extracellular space] <=> 5-Aminosalicylic Acid (Mesalamine) [periplasm]

110. 5-aminosalicylic acid permease, periplasmatic
   5-Aminosalicylic Acid (Mesalamine) [periplasm] <=> 5-Aminosalicylic Acid (Mesalamine) [cytosol]

111. 5-Fluorouracil diffusion extracellular to periplasm
   5-Fluorouracil [extracellular space] <=> 5-Fluorouracil [periplasm]

112. 5-Fluorouracil transport via Faciliated Diffusion, periplasmatic
   5-Fluorouracil [periplasm] <=> 5-Fluorouracil [cytosol]

113. 5-Methyltetrahydrofolate diffusion extracellular to periplasm
   5-Methyltetrahydrofolate [extracellular space] <=> 5-Methyltetrahydrofolate [periplasm]

114. 5-hydroxy-fluvastatin-glucuronide diffusion extracellular to periplasm
   5-hydroxy-fluvastatin-glucuronide [extracellular space] <=> 5-hydroxy-fluvastatin-glucuronide [periplasm]

115. Glucuronate transport in via proton symport 5-hydroxy-fluvastatin-glucuronide, periplasmatic
   5-hydroxy-fluvastatin-glucuronide [periplasm] + proton [periplasm] => 5-hydroxy-fluvastatin-glucuronide [cytosol] + proton [cytosol]

116. beta-glucuronidase reaction product export 5-hydroxy-fluvastatin, periplasmatic
   5-hydroxy-fluvastatin [cytosol] => 5-hydroxy-fluvastatin [periplasm]

117. 5-hydroxy-fluvastatin diffusion extracellular to periplasm
   5-hydroxy-fluvastatin [extracellular space] <=> 5-hydroxy-fluvastatin [periplasm]

118. 5-Hydroxy-Sulfapyridine-O-Glucuronide diffusion extracellular to periplasm
   5-Hydroxy-Sulfapyridine-O-Glucuronide [extracellular space] <=> 5-Hydroxy-Sulfapyridine-O-Glucuronide [periplasm]

119. Glucuronate transport in via proton symport 5-Hydroxy-Sulfapyridine-O-Glucuronide, periplasmatic
   5-Hydroxy-Sulfapyridine-O-Glucuronide [periplasm] + proton [periplasm] => 5-Hydroxy-Sulfapyridine-O-Glucuronide [cytosol] + proton [cytosol]

120. beta-glucuronidase reaction product export 5-Hydroxy-Sulfapyridine, periplasmatic
   5-Hydroxy-Sulfapyridine [cytosol] => 5-Hydroxy-Sulfapyridine [periplasm]

121. 5-Hydroxy-Sulfapyridine diffusion extracellular to periplasm
   5-Hydroxy-Sulfapyridine [extracellular space] <=> 5-Hydroxy-Sulfapyridine [periplasm]

122. 6-beta-OH-gliclazide-glucuronide diffusion extracellular to periplasm
   6-beta-OH-gliclazide-glucuronide [extracellular space] <=> 6-beta-OH-gliclazide-glucuronide [periplasm]

123. Glucuronate transport in via proton symport 6-beta-OH-gliclazide-glucuronide, periplasmatic
   6-beta-OH-gliclazide-glucuronide [periplasm] + proton [periplasm] => 6-beta-OH-gliclazide-glucuronide [cytosol] + proton [cytosol]

124. beta-glucuronidase reaction product export 6-beta-OH-gliclazide, periplasmatic
   6-beta-OH-gliclazide [cytosol] => 6-beta-OH-gliclazide [periplasm]

125. 6-beta-OH-gliclazide diffusion extracellular to periplasm
   6-beta-OH-gliclazide [extracellular space] <=> 6-beta-OH-gliclazide [periplasm]

126. 6-hydroxy-fluvastatin-glucuronide diffusion extracellular to periplasm
   6-hydroxy-fluvastatin-glucuronide [extracellular space] <=> 6-hydroxy-fluvastatin-glucuronide [periplasm]

127. Glucuronate transport in via proton symport 6-hydroxy-fluvastatin-glucuronide, periplasmatic
   6-hydroxy-fluvastatin-glucuronide [periplasm] + proton [periplasm] => 6-hydroxy-fluvastatin-glucuronide [cytosol] + proton [cytosol]

128. beta-glucuronidase reaction product export 6-hydroxy-fluvastatin, periplasmatic
   6-hydroxy-fluvastatin [cytosol] => 6-hydroxy-fluvastatin [periplasm]

129. 6-hydroxy-fluvastatin diffusion extracellular to periplasm
   6-hydroxy-fluvastatin [extracellular space] <=> 6-hydroxy-fluvastatin [periplasm]

130. 7-Aminoclonazepam diffusion extracellular to periplasm
   7-Aminoclonazepam [extracellular space] <=> 7-Aminoclonazepam [periplasm]

131. 7-beta-OH-gliclazide-glucuronide diffusion extracellular to periplasm
   7-beta-OH-gliclazide-glucuronide [extracellular space] <=> 7-beta-OH-gliclazide-glucuronide [periplasm]

132. Glucuronate transport in via proton symport (in),7-beta-OH-gliclazide-glucuronide, periplasmatic
   7-beta-OH-gliclazide-glucuronide [periplasm] + proton [periplasm] => 7-beta-OH-gliclazide-glucuronide [cytosol] + proton [cytosol]

133. beta-glucuronidase reaction product export,7-beta-OH-gliclazide, periplasmatic
   7-beta-OH-gliclazide [cytosol] => 7-beta-OH-gliclazide [periplasm]

134. 7-beta-OH-gliclazide diffusion extracellular to periplasm
   7-beta-OH-gliclazide [extracellular space] <=> 7-beta-OH-gliclazide [periplasm]

135. 7-Dehydrochenodeoxycholate diffusion extracellular to periplasm
   7-Dehydrochenodeoxycholate [extracellular space] <=> 7-Dehydrochenodeoxycholate [periplasm]

136. 3alpha,12alpha-Dihydroxy-7-oxo-5beta-cholanate diffusion extracellular to periplasm
   3alpha,12alpha-Dihydroxy-7-oxo-5beta-cholanate [extracellular space] <=> 3alpha,12alpha-Dihydroxy-7-oxo-5beta-cholanate [periplasm]

137. Bile acid transport, 7-Dehydrocholate, periplasmatic
   3alpha,12alpha-Dihydroxy-7-oxo-5beta-cholanate [periplasm] + proton [periplasm] <=> 3alpha,12alpha-Dihydroxy-7-oxo-5beta-cholanate [cytosol] + proton [cytosol]

138. 7-hydroxy-Efavirenz Glucuronide diffusion extracellular to periplasm
   7-hydroxy-Efavirenz Glucuronide [extracellular space] <=> 7-hydroxy-Efavirenz Glucuronide [periplasm]

139. Glucuronate transport in via proton symport 7-hydroxy-Efavirenz Glucuronide, periplasmatic
   7-hydroxy-Efavirenz Glucuronide [periplasm] + proton [periplasm] => 7-hydroxy-Efavirenz Glucuronide [cytosol] + proton [cytosol]

140. beta-glucuronidase reaction product export 7-hydroxy-Efavirenz, periplasmatic
   7-hydroxy-Efavirenz [cytosol] => 7-hydroxy-Efavirenz [periplasm]

141. 7-hydroxy-Efavirenz diffusion extracellular to periplasm
   7-hydroxy-Efavirenz [extracellular space] <=> 7-hydroxy-Efavirenz [periplasm]

142. 8,14-Dihydroxyefavirenz Glucuronide diffusion extracellular to periplasm
   8,14-Dihydroxyefavirenz Glucuronide [extracellular space] <=> 8,14-Dihydroxyefavirenz Glucuronide [periplasm]

143. Glucuronate transport in via proton symport 8 14-Dihydroxyefavirenz Glucuronide, periplasmatic
   8,14-Dihydroxyefavirenz Glucuronide [periplasm] + proton [periplasm] => 8,14-Dihydroxyefavirenz Glucuronide [cytosol] + proton [cytosol]

144. beta-glucuronidase reaction product export 8 14-Dihydroxyefavirenz, periplasmatic
   8,14-Dihydroxyefavirenz [cytosol] => 8,14-Dihydroxyefavirenz [periplasm]

145. 8,14-Dihydroxyefavirenz diffusion extracellular to periplasm
   8,14-Dihydroxyefavirenz [extracellular space] <=> 8,14-Dihydroxyefavirenz [periplasm]

146. 8-hydroxy-Efavirenz Glucuronide diffusion extracellular to periplasm
   8-hydroxy-Efavirenz Glucuronide [extracellular space] <=> 8-hydroxy-Efavirenz Glucuronide [periplasm]

147. Glucuronate transport in via proton symport 8-hydroxy-Efavirenz Glucuronide, periplasmatic
   8-hydroxy-Efavirenz Glucuronide [periplasm] + proton [periplasm] => 8-hydroxy-Efavirenz Glucuronide [cytosol] + proton [cytosol]

148. beta-glucuronidase reaction product export 8-hydroxy-Efavirenz, periplasmatic
   8-hydroxy-Efavirenz [cytosol] => 8-hydroxy-Efavirenz [periplasm]

149. 8-hydroxy-Efavirenz diffusion extracellular to periplasm
   8-hydroxy-Efavirenz [extracellular space] <=> 8-hydroxy-Efavirenz [periplasm]

150. N-Acetyl-5-Aminosalicylic Acid permease, periplasmatic
   N-Acetyl-5-Aminosalicylic Acid [cytosol] <=> N-Acetyl-5-Aminosalicylic Acid [periplasm]

151. N-Acetyl-5-Aminosalicylic Acid diffusion extracellular to periplasm
   N-Acetyl-5-Aminosalicylic Acid [extracellular space] <=> N-Acetyl-5-Aminosalicylic Acid [periplasm]

152. acetoacetate diffusion extracellular to periplasm
   Acetoacetate [extracellular space] <=> Acetoacetate [periplasm]

153. Acetoacetate Transport via Proton Symport, periplasmatic
   Acetoacetate [periplasm] + proton [periplasm] <=> Acetoacetate [cytosol] + proton [cytosol]

154. acetaldehyde diffusion extracellular to periplasm
   Acetaldehyde [extracellular space] <=> Acetaldehyde [periplasm]

155. Acetaldehyde Reversible Transport, periplasmatic
   Acetaldehyde [periplasm] <=> Acetaldehyde [cytosol]

156. N-acetyl-D-glucosamine diffusion extracellular to periplasm
   N-acetyl-D-glucosamine [extracellular space] <=> N-acetyl-D-glucosamine [periplasm]

157. N-Acetyl-D-glucosamine transport via PEP:Pyr PTS, periplasmatic
   N-acetyl-D-glucosamine [periplasm] + Phosphoenolpyruvate [cytosol] => N-acetyl-D-glucosamine 6-phosphate(2-) [cytosol] + Pyruvate [cytosol]

158. N-Acetylisoniazid permease, periplasmatic
   N-Acetylisoniazid [cytosol] <=> N-Acetylisoniazid [periplasm]

159. N-Acetylisoniazid diffusion extracellular to periplasm
   N-Acetylisoniazid [extracellular space] <=> N-Acetylisoniazid [periplasm]

160. Acetaminophen glucuronide diffusion extracellular to periplasm
   Acetaminophen glucuronide [extracellular space] <=> Acetaminophen glucuronide [periplasm]

161. Glucuronate transport in via proton symport Acetaminophen glucuronide, periplasmatic
   Acetaminophen glucuronide [periplasm] + proton [periplasm] => Acetaminophen glucuronide [cytosol] + proton [cytosol]

162. Acetaminophen Glucuronide diffusion extracellular to periplasm
   Acetaminophen Glucuronide [extracellular space] <=> Acetaminophen Glucuronide [periplasm]

163. Glucuronate transport in via proton symport Acetaminophen Glucuronide, periplasmatic
   Acetaminophen Glucuronide [periplasm] + proton [periplasm] => Acetaminophen Glucuronide [cytosol] + proton [cytosol]

164. beta-glucuronidase reaction product export Acetaminophen, periplasmatic
   acetaminophen/ paracetamol [cytosol] => acetaminophen/ paracetamol [periplasm]

165. acetaminophen/ paracetamol diffusion extracellular to periplasm
   acetaminophen/ paracetamol [extracellular space] <=> acetaminophen/ paracetamol [periplasm]

166. Acetyl 4-Aminobenzoylglycine Glucuronide diffusion extracellular to periplasm
   Acetyl 4-Aminobenzoylglycine Glucuronide [extracellular space] <=> Acetyl 4-Aminobenzoylglycine Glucuronide [periplasm]

167. Glucuronate transport in via proton symport Acetyl 4-Aminobenzoylglycine Glucuronide, periplasmatic
   Acetyl 4-Aminobenzoylglycine Glucuronide [periplasm] + proton [periplasm] => Acetyl 4-Aminobenzoylglycine Glucuronide [cytosol] + proton [cytosol]

168. beta-glucuronidase reaction product export Acetyl 4-Aminobenzoylglycine, periplasmatic
   Acetyl 4-Aminobenzoylglycine [cytosol] => Acetyl 4-Aminobenzoylglycine [periplasm]

169. Acetyl 4-Aminobenzoylglycine diffusion extracellular to periplasm
   Acetyl 4-Aminobenzoylglycine [extracellular space] <=> Acetyl 4-Aminobenzoylglycine [periplasm]

170. acetate diffusion extracellular to periplasm
   Acetate [extracellular space] <=> Acetate [periplasm]

171. acetate transporter, periplasmatic
   Acetate [periplasm] <=> Acetate [cytosol]

172. Adenine diffusion extracellular to periplasm
   Adenine [extracellular space] <=> Adenine [periplasm]

173. Adenosine diffusion extracellular to periplasm
   Adenosine [extracellular space] <=> Adenosine [periplasm]

174. Adenosine Transport Cnt3, periplasmatic
   Adenosine [periplasm] + proton [periplasm] <=> Adenosine [cytosol] + proton [cytosol]

175. Adenosylcobalamin diffusion extracellular to periplasm
   Adenosylcobalamin [extracellular space] <=> Adenosylcobalamin [periplasm]

176. Adenosylcobalamin transport via ABC system, periplasmatic
   Adenosylcobalamin [periplasm] + ATP [cytosol] + Water [cytosol] => Adenosylcobalamin [cytosol] + ADP [cytosol] + proton [cytosol] + hydrogenphosphate [cytosol]

177. Release of B12 by SIMPle Diffusion, periplasmatic
   Adenosylcobalamin [cytosol] => Adenosylcobalamin [periplasm]

178. 2-Oxoglutarate diffusion extracellular to periplasm
   2-Oxoglutarate [extracellular space] <=> 2-Oxoglutarate [periplasm]

179. 2-oxoglutarate reversible transport via symport, periplasmatic
   2-Oxoglutarate [periplasm] + proton [periplasm] <=> 2-Oxoglutarate [cytosol] + proton [cytosol]